One subsystem of Lactobacillus_rhamnosus_GG_SEED_model (chan-csu/modelEcnLggExoMetabolomes), a genome-scale metabolic model of Lacticaseibacillus rhamnosus GG: 35 reactions and 21 genes.
The model file names no subsystems; reactions are grouped by the subsystem or pathway that their identifiers have in BiGG, VMH, KEGG or MetaCyc, so a group may be only a fragment of its pathway.

1. ATP pyrophosphate-lyase (cyclizing), EC 4.6.1.1
   ATP → PPi + H+ + cAMP  (unknownCompartment1)
   Genes: COBRAProtein7

2. ATP:AMP phosphotransferase, EC 2.7.4.3
   ATP + H+ + AMP ⇌ 2 ADP  (unknownCompartment1)
   Genes: COBRAProtein10

3. ATP:nucleoside-diphosphate phosphatransferase, EC 2.7.4.6
   ATP + UDP ⇌ UTP + ADP  (unknownCompartment1)
   Genes: COBRAProtein13

4. Ribonucleotide reductase: UTP, EC 1.17.4.2
   UTP + Reduced thioredoxin → H2O + dUTP + Oxidized thioredoxin  (unknownCompartment1)
   Genes: COBRAProtein365

5. ATP:nucleoside-diphosphate phosphatransferase, EC 2.7.4.6
   ATP + dUDP ⇌ ADP + dUTP  (unknownCompartment1)
   Genes: COBRAProtein13

6. AMP:pyrophosphate phosphoribosyltransferase, EC 2.4.2.7, 2.4.2.8
   PRPP + Adenine → PPi + H+ + AMP  (unknownCompartment1)
   Genes: COBRAProtein19

7. ATP:nucleoside-diphosphate phosphatransferase, EC 2.7.4.6
   ATP + GDP ⇌ GTP + ADP  (unknownCompartment1)
   Genes: COBRAProtein13

8. ATP:CMP phosphotransferase, EC 2.7.4.14
   ATP + H+ + CMP ⇌ ADP + CDP  (unknownCompartment1)
   Genes: COBRAProtein75

9. ATP:nucleoside-diphosphate phosphatransferase, EC 2.7.4.6
   ATP + CDP ⇌ CTP + ADP  (unknownCompartment1)
   Genes: COBRAProtein13

10. Ribonucleotide reductase: CTP, EC 1.17.4.2
   CTP + Reduced thioredoxin → H2O + dCTP + Oxidized thioredoxin  (unknownCompartment1)
   Genes: COBRAProtein365

11. ATP:nucleoside-diphosphate phosphatransferase, EC 2.7.4.6
   ATP + dCDP ⇌ dCTP + ADP  (unknownCompartment1)
   Genes: COBRAProtein13

12. 2-Deoxycytidine diphosphate:oxidized-thioredoxin 2-oxidoreductase, EC 1.17.4.1
   CDP + Reduced thioredoxin → H2O + dCDP + Oxidized thioredoxin  (unknownCompartment1)
   Genes: COBRAProtein363 and COBRAProtein364 and COBRAProtein362

13. ATP:CMP phosphotransferase, EC 2.7.4.14
   ATP + H+ + dCMP ⇌ ADP + dCDP  (unknownCompartment1)
   Genes: COBRAProtein75

14. ATP:cytidine 5-phosphotransferase, EC 2.7.1.213, 2.7.1.48
   ATP + Cytidine → ADP + H+ + CMP  (unknownCompartment1)
   Genes: COBRAProtein76

15. GTP:cytidine 5-phosphotransferase, EC 2.7.1.213, 2.7.1.48
   GTP + Cytidine ⇌ H+ + GDP + CMP  (unknownCompartment1)
   Genes: COBRAProtein76

16. ATP:uridine 5-phosphotransferase, EC 2.7.1.213, 2.7.1.48
   ATP + Uridine → ADP + H+ + UMP  (unknownCompartment1)
   Genes: COBRAProtein76

17. ATP:nucleoside-phosphate phosphotransferase, EC 2.7.4.4, 2.7.4.14, 2.7.4.22, 2.7.4.-
   ATP + H+ + UMP ⇌ ADP + UDP  (unknownCompartment1)
   Genes: COBRAProtein14

18. GTP:uridine 5-phosphotransferase, EC 2.7.1.48
   GTP + Uridine ⇌ H+ + UMP + GDP  (unknownCompartment1)
   Genes: COBRAProtein76

19. ADPribose ribophosphohydrolase, EC 3.6.1.13
   H2O + ADPribose → 2 H+ + AMP + ribose-5-phosphate  (unknownCompartment1)
   Genes: COBRAProtein137 or COBRAProtein136

20. GMP:pyrophosphate phosphoribosyltransferase, EC 2.4.2.22, 2.4.2.7, 2.4.2.8
   PRPP + Guanine → PPi + H+ + GMP  (unknownCompartment1)
   Genes: COBRAProtein164

21. ATP:(d)GMP phosphotransferase, EC 2.7.4.8
   ATP + H+ + GMP ⇌ ADP + GDP  (unknownCompartment1)
   Genes: COBRAProtein55 or COBRAProtein54

22. ATP:AMP phosphotransferase, EC 2.7.4.11, 2.7.4.3
   ATP + H+ + dAMP ⇌ ADP + dADP  (unknownCompartment1)
   Genes: COBRAProtein10

23. ATP:nucleoside-diphosphate phosphatransferase, EC 2.7.4.6
   ATP + dADP ⇌ dATP + ADP  (unknownCompartment1)
   Genes: COBRAProtein13

24. ATP:thymidine 5-phosphotransferase, EC 2.7.1.21
   ATP + Thymidine → ADP + H+ + dTMP  (unknownCompartment1)
   Genes: COBRAProtein191

25. ATP:(d)GMP phosphotransferase, EC 2.7.4.12, 2.7.4.8
   ATP + H+ + dGMP ⇌ ADP + dGDP  (unknownCompartment1)
   Genes: COBRAProtein55 or COBRAProtein54

26. ATP:nucleoside-diphosphate phosphatransferase, EC 2.7.4.6
   ATP + dGDP ⇌ dGTP + ADP  (unknownCompartment1)
   Genes: COBRAProtein13

27. ATP:nucleoside-diphosphate phosphatransferase, EC 2.7.4.6
   ATP + dTDP ⇌ TTP + ADP  (unknownCompartment1)
   Genes: COBRAProtein13

28. XMP:pyrophosphate phosphoribosyltransferase, EC 2.4.2.22, 2.4.2.8
   PRPP + XAN → PPi + H+ + XMP  (unknownCompartment1)
   Genes: COBRAProtein164 or COBRAProtein227

29. Ribonucleotide reductase: ATP, EC 1.17.4.2
   ATP + Reduced thioredoxin → H2O + dATP + Oxidized thioredoxin  (unknownCompartment1)
   Genes: COBRAProtein365

30. Ribonucleotide reductase: GDP, EC 1.17.4.1
   GDP + Reduced thioredoxin → H2O + dGDP + Oxidized thioredoxin  (unknownCompartment1)
   Genes: COBRAProtein363 and COBRAProtein364 and COBRAProtein362

31. Ribonucleotide reductase: GTP, EC 1.17.4.2
   GTP + Reduced thioredoxin → H2O + dGTP + Oxidized thioredoxin  (unknownCompartment1)
   Genes: COBRAProtein365

32. 2-Deoxyuridine 5-diphosphate:oxidized-thioredoxin, EC 1.17.4.1
   UDP + Reduced thioredoxin → H2O + dUDP + Oxidized thioredoxin  (unknownCompartment1)
   Genes: COBRAProtein363 and COBRAProtein364 and COBRAProtein362

33. ATP:deoxyuridine 5-phosphotransferase, EC 2.7.1.145, 2.7.1.21
   ATP + Deoxyuridine → ADP + H+ + dUMP  (unknownCompartment1)
   Genes: COBRAProtein191

34. 5-nucleotidase (dUMP), EC 3.1.3.5, 3.1.3.89
   H2O + dUMP → Phosphate + Deoxyuridine  (unknownCompartment1)
   Genes: COBRAProtein225

35. deoxyuridine:orthophosphate 2-deoxy-D-ribosyltransferase, EC 2.4.2.1, 2.4.2.2, 2.4.2.3
   Phosphate + Deoxyuridine ⇌ Uracil + deoxyribose-1-phosphate  (unknownCompartment1)
   Genes: COBRAProtein190 or COBRAProtein210

Subsystem: Nucleotide Salvage Pathway